SERSYN-PWY, SULFATE-CYS-PWY, SER-GLYSYN-PWY in Bacillus subtilis subsp. subtilis str. 168
Subsystem of Generated from BioCyc Pathway/Genome Database (Guilouf/Stage_IRISA), a genome-scale metabolic model of Bacillus subtilis subsp. subtilis str. 168. It holds 3 reactions and 3 genes.

1. 3-Phospho-D-glycerate:NAD+ 2-oxidoreductase (PGLYCDEHYDROG-RXN), EC 1.1.1.95
   3-phospho-D-glycerate + NAD+ → H+ + 3-phospho-hydroxypyruvate + NADH  (CCO-CYTOSOL)
   Genes: serA [BSU23070]

2. 3-Phosphoserine:2-oxoglutarate aminotransferase (PSERTRANSAM-RXN), EC 2.6.1.52
   L-glutamate + 3-phospho-hydroxypyruvate → 3-phospho-L-serine + 2-oxoglutarate  (CCO-CYTOSOL)
   Genes: serC [BSU10020]

3. L-O-Phosphoserine phosphohydrolase (RXN0-5114), EC 3.1.3.3
   3-phospho-L-serine + H2O → L-serine + phosphate  (CCO-CYTOSOL)
   Genes: rsbP [BSU34110]

Genes: rsbP, serC, serA